One subsystem of CL_bin_12_pep (JianfengLiu1/Biohydrogen_GEMs_iMeta), a genome-scale metabolic model of an organism or community that the file does not name: 7 reactions and 5 genes.
The model file names no subsystems; reactions are grouped by the subsystem or pathway that their identifiers have in BiGG, VMH, KEGG or MetaCyc, so a group may be only a fragment of its pathway.

1. 2-oxoisovalerate dehydrogenase (acylating; 4-methyl-2-oxopentaoate), EC 1.2.1.25
   4-Methyl-2-oxopentanoate + Coenzyme A + Nicotinamide adenine dinucleotide <=> CO2 + Isovaleryl-CoA + Nicotinamide adenine dinucleotide - reduced  (cytosol)
   Genes: CL_bin_12_GM001326 and CL_bin_12_GM001327 and CL_bin_12_GM001328

2. 2-oxoisovalerate dehydrogenase (acylating; 3-methyl-2-oxobutanoate), EC 1.2.1.25
   3-Methyl-2-oxobutanoate + Coenzyme A + Nicotinamide adenine dinucleotide => CO2 + Isobutyryl-CoA + Nicotinamide adenine dinucleotide - reduced  (cytosol)
   Genes: CL_bin_12_GM001326 and CL_bin_12_GM001327 and CL_bin_12_GM001328

3. 2-oxoisovalerate dehydrogenase (acylating; 3-methyl-2-oxopentanoate), EC 1.2.1.25
   (S)-3-Methyl-2-oxopentanoate + Coenzyme A + Nicotinamide adenine dinucleotide => 2-Methylbutanoyl-CoA + CO2 + Nicotinamide adenine dinucleotide - reduced  (cytosol)
   Genes: CL_bin_12_GM001326 and CL_bin_12_GM001327 and CL_bin_12_GM001328

4. 2-oxoisovalerate dehydrogenase (acylating; 3-methyl-2-oxopentanoate), EC 1.3.99.3
   2-Methylbutanoyl-CoA + Flavin adenine dinucleotide oxidized => Trans-2-Methylbut-2-enoyl-CoA + Flavin adenine dinucleotide reduced  (cytosol)

5. 2 Methylprop 2 enoyl CoA  2 Methylbut 2 enoyl CoA, EC 4.2.1.17
   Trans-2-Methylbut-2-enoyl-CoA + H2O => (S)-3-Hydroxy-2-methylbutyryl-CoA  (cytosol)

6. 3 hydroxyacyl CoA dehydrogenase  2 Methylacetoacetyl CoA, EC 1.1.1.178, 1.1.1.35
   (S)-3-Hydroxy-2-methylbutyryl-CoA + Nicotinamide adenine dinucleotide <=> 2-Methyl-3-acetoacetyl-CoA + H+ + Nicotinamide adenine dinucleotide - reduced  (cytosol)
   Genes: CL_bin_12_GM000023

7. 2-Methylacetyl-CoA thiolase, EC 2.3.1.16, 2.3.1.9
   2-Methyl-3-acetoacetyl-CoA + Coenzyme A => Acetyl-CoA + Propanoyl-CoA  (cytosol)
   Genes: CL_bin_12_GM001063

Genes: CL_bin_12_GM000023, CL_bin_12_GM001063, CL_bin_12_GM001326, CL_bin_12_GM001327, CL_bin_12_GM001328

Subsystem: Valine, leucine and isoleucine degradation